Cardiolipin Biosynthesis CL(8:0/10:0/i-17:0/21:0) (SMP0228471)

Organism: Homo sapiens
Category: Metabolite Pathway / Metabolic

Reactions among these elements
1. Dihydroxyacetone phosphate + NADH => Glycerol 3-phosphate + NAD; catalysed by Glycerol-3-phosphate dehydrogenase [NAD(+)], cytoplasmic (GPD1)
2. Octanoyl-CoA + Glycerol 3-phosphate => Coenzyme A + LysoPA(8:0/0:0); catalysed by Glycerol-3-phosphate acyltransferase (GPAM)

Proteins
Glycerol-3-phosphate dehydrogenase [NAD(+)], cytoplasmic (GPD1, P21695); 1-Acyl-sn-glycerol-3-phosphate acyltransferase epsilon (AGPAT5, Q9NUQ2); Phosphatidate cytidylyltransferase 2 (CDS2, O95674); CDP-diacylglycerol--glycerol-3-phosphate 3-phosphatidyltransferase, mitochondrial (PGS1, Q32NB8); Phosphatidylglycerophosphatase and protein-tyrosine phosphatase 1 (PTPMT1, Q8WUK0); Cardiolipin synthase (CRLS1, Q9UJA2); Glycerol-3-phosphate acyltransferase

Genes in the diagram
GPAM

Metabolites
Coenzyme A; Cytidine monophosphate; Cytidine triphosphate; Decanoyl-CoA; Dihydroxyacetone phosphate; Glycerol 3-phosphate; Hydrogen Ion; LysoPA(8:0/0:0); NAD; NADH; Octanoyl-CoA; PA(8:0/10:0); PG(16:0/16:0); Phosphate; Pyrophosphate; Water

Description
Cardiolipin (CL) is an important component of the inner mitochondrial membrane where it constitutes about 20% of the total lipid composition. It is essential for the optimal function of numerous enzymes that are involved in mitochondrial energy metabolism (Wikipedia). Cardiolipin biosynthesis occurs mainly in the mitochondria, but there also exists an alternative synthesis route for CDP-diacylglycerol that takes place in the endoplasmic reticulum. This second route may supplement this pathway. All membrane-localized enzymes are coloured dark green in the image. First, dihydroxyacetone phosphate (or glycerone phosphate) from glycolysis is used by the cytosolic enzyme glycerol-3-phosphate dehydrogenase [NAD(+)] to synthesize sn-glycerol 3-phosphate. Second, the mitochondrial outer membrane enzyme glycerol-3-phosphate acyltransferase esterifies an acyl-group to the sn-1 position of sn-glycerol 3-phosphate to form 1-acyl-sn-glycerol 3-phosphate (lysophosphatidic acid or LPA). Third, the enzyme 1-acyl-sn-glycerol-3-phosphate acyltransferase converts LPA into phosphatidic acid (PA or 1,2-diacyl-sn-glycerol 3-phosphate) by esterifying an acyl-group to the sn-2 position of the glycerol backbone. PA is then transferred to the inner mitochondrial membrane to continue cardiolipin synthesis. Fourth, magnesium-dependent phosphatidate cytidylyltransferase catalyzes the conversion of PA into CDP-diacylglycerol. Fifth, CDP-diacylglycerol--glycerol-3-phosphate 3-phosphatidyltransferase synthesizes phosphatidylglycerophosphate (PGP). Sixth, phosphatidylglycerophosphatase and protein-tyrosine phosphatase dephosphorylates PGP to form phosphatidylglycerol (PG). Last, cardiolipin synthase catalyzes the synthesis of cardiolipin by transferring a phosphatidyl group from a second CDP-diacylglycerol to PG. It requires a divalent metal cation cofactor.

References
PMID 16678169, PMID 21173190, PMID 22409430, PMID 18238778, PMID 16460752, PMID 24549054, PMID 7772607, PMID 14702039, PMID 17974005